Pyrimidine metabolism in Campylobacter hominis ATCC BAA-381
Subsystem of 360107.7 (emmamglass/ProbioticsAndWomensHealth), a genome-scale metabolic model of Campylobacter hominis ATCC BAA-381. It holds 33 reactions and 30 genes.
The model file names no subsystems; reactions are grouped by the subsystem or pathway that their identifiers have in BiGG, VMH, KEGG or MetaCyc, so a group may be only a fragment of its pathway.
The model names genes by KEGG entries, such as cha:CHAB381_0031. These are probably homologs, not this organism's own genes.

reaction | equation | compartment | EC | gene rule | PMID
rxn38244_c: ODCase | Orotidylic acid + H+ => CO2 + UMP | cytosol | 4.1.1.23 | cha:CHAB381_0031 | -
rxn32095_c: Ump Kinase | ATP + H+ + UMP <=> ADP + UDP | cytosol | 2.7.4.14, 2.7.4.22, 2.7.4.4 | cha:CHAB381_1283 | -
rxn31059_c: Rxnqt-4150 | H2O + UMP => Uridine + Phosphate | cytosol | 3.1.3.5 | cha:CHAB381_1313 | -
rxn16149_c: 3-Hydroxypropionate:Nadp+ Oxidoreductase | Hydracrylic acid + NADP <=> 3-Oxopropanoate + NADPH + H+ | cytosol | 1.1.1.-, 1.1.1.298 | cha:CHAB381_1376 or cha:CHAB381_0075 | -
rxn38060_c: CARBPSYN-RXN | H2O + 2 ATP + L-Glutamine + H2CO3 => Carbamoylphosphate + 2 ADP + Phosphate + L-Glutamate + 2 H+ | cytosol | 6.3.5.5 | cha:CHAB381_1350 or cha:CHAB381_1365 or cff:CFF8240_0647 or haxi:HAALTHF_04080n | -
rxn35448_c: ASPCARBTRANS-RXN | L-Aspartate + Carbamoylphosphate => N-Carbamoyl-L-aspartate + Phosphate + H+ | cytosol | 2.1.3.2 | cha:CHAB381_0964 | -
rxn35449_c: Dihydroorotase | H+ + N-Carbamoyl-L-aspartate <=> H2O + S-Dihydroorotate | cytosol | 3.5.2.3 | cha:CHAB381_0965 | -
rxn31423_c: (S)-dihydroorotate:quinone oxidoreductase | S-Dihydroorotate + Chinone <=> Orotate + Quinol | cytosol | 1.3.5.2 | cha:CHAB381_0581 | -
rxn01361_c: (S)-Dihydroorotate:Nad+ Oxidoreductase | NAD + S-Dihydroorotate <=> NADH + H+ + Orotate | cytosol | 1.3.1.14, 1.3.3.2 | brm:Bmur_2402 | -
rxn38243_c: OPRT | PPi + H+ + Orotidylic acid <=> PRPP + Orotate | cytosol | 2.4.2.10 | cha:CHAB381_0211 | -
rxn29952_c: 5'-Nucleotidase (Dcmp) | dCMP + H2O => Deoxycytidine + Phosphate | cytosol | 3.1.3.-, 3.1.3.5 | mca:MCA0827 or cha:CHAB381_1313 | -
rxn32982_c: Cytidine-5'-Monophosphate Phosphohydrolase | H2O + CMP => Cytidine + Phosphate | cytosol | 3.1.3.5, 3.1.3.91 | cha:CHAB381_1313 | -
rxn00714_c: P1,P4-Bis(5'-Uridyl)-Tetraphosphate Uridylohydrolase | UppppU + H2O => UTP + H+ + UMP | cytosol | 3.6.1.17 | ttn:TTX_1445 | -
rxn00407_c: CTP aminohydrolase | H2O + CTP + H+ <=> UTP + NH3 | cytosol | 3.5.4.13 | cha:CHAB381_1552 | -
rxn33242_c: CTP synthase | H2O + ATP + L-Glutamine + UTP => ADP + Phosphate + L-Glutamate + CTP + 2 H+ | cytosol | 6.3.4.2 | hhm:BN341_18130 or cha:CHAB381_0134 | -
rxn32981_c: ATP:CDP phosphotransferase | ATP + CDP <=> ADP + CTP | cytosol | 2.7.4.6 | cha:CHAB381_1488 | -
rxn32058_c: Utp:Ammonia Ligase (Adp-Forming) | ATP + NH3 + UTP => ADP + Phosphate + CTP + 2 H+ | cytosol | 6.3.4.2 | hhm:BN341_18130 or cha:CHAB381_0134 | -
rxn33550_c: ATP:UDP phosphotransferase | ATP + UDP <=> ADP + UTP | cytosol | 2.7.4.6 | cha:CHAB381_1488 | -
rxn00107_c: Atp:2'-Deoxy-5-Hydroxymethylcytidine-5'-Diphosphate Phosphotransferase | 2'-Deoxy-5-hydroxymethylcytidine-5'-diphosphate + ATP <=> 2'-Deoxy-5-hydroxymethylcytidine-5'-triphosphate + ADP | cytosol | 2.7.4.6 | cha:CHAB381_1488 | -
rxn32758_c: Thioredoxin Reductase (Nadph) | trdox + NADPH + H+ <=> trdrd + NADP | cytosol | 1.6.4.5, 1.8.1.9 | mhad:B586_16720 or tto:Thethe_00299 or buz:AYM40_20745 or cha:CHAB381_0214 or cha:CHAB381_1320 | -
rxn30431_c: 2'-Deoxyuridine 5'-diphosphate:oxidized-thioredoxin | UDP + trdrd <=> H2O + dUDP + trdox | cytosol | 1.17.4.1 | cha:CHAB381_1730 or cha:CHAB381_0195 | -
rxn30447_c: ATP:dUMP phosphotransferase | ATP + H+ + dUMP <=> dUDP + ADP | cytosol | 2.7.4.4, 2.7.4.9 | cha:CHAB381_0924 | -
rxn33340_c: Dudp Phosphotransferase | ATP + dUDP <=> ADP + dUTP | cytosol | 2.7.4.6 | cha:CHAB381_1488 | -
rxn32567_c: Dctp Deaminase | dCTP + H2O + H+ <=> dUTP + NH3 | cytosol | 3.5.4.13 | cha:CHAB381_1552 | -
rxn32257_c: Dutp Pyrophosphatase | H2O + dUTP => PPi + 2 H+ + dUMP | cytosol | 3.6.1.19, 3.6.1.23 | cha:CHAB381_0009 | -
rxn29956_c: 5'-Nucleotidase (Dump) | dUMP + H2O => Deoxyuridine + Phosphate | cytosol | 3.1.3.5 | mca:MCA0827 or cha:CHAB381_1313 | -
rxn01518_c: ATP:deoxyuridine 5'-phosphotransferase | ATP + Deoxyuridine <=> ADP + H+ + dUMP | cytosol | 2.7.1.21 | - | -
rxn04464_c: 5,10-Methylenetetrahydrofolate,Nadph:Dump C-Methyltransferase | 5-10-Methylenetetrahydrofolate + dUMP + FADH2 <=> FAD + Tetrahydrofolate + dTMP | cytosol | 2.1.1.148 | cha:CHAB381_1762 | -
rxn29955_c: 5'-nucleotidase (dTMP) | dTMP + H2O => Thymidine + Phosphate | cytosol | 3.1.3.35, 3.1.3.5 | mca:MCA0827 or cha:CHAB381_1313 | -
rxn33672_c: Thymidylate Kinase | ATP + H+ + dTMP <=> dTDP + ADP | cytosol | 2.7.4.12, 2.7.4.13, 2.7.4.9 | cha:CHAB381_0924 | -
rxn32898_c: Dtdp Phosphotransferase | ATP + dTDP <=> TTP + ADP | cytosol | 2.7.4.6 | cha:CHAB381_1488 | -
rxn30430_c: 2'-Deoxycytidine diphosphate:oxidized-thioredoxin 2'-oxidoreductase | CDP + trdrd <=> dCDP + H2O + trdox | cytosol | 1.17.4.1 | cha:CHAB381_1730 or cha:CHAB381_0195 | -
rxn32308_c: Dcdp Phosphotransferase | ATP + dCDP <=> ADP + dCTP | cytosol | 2.7.4.6 | cha:CHAB381_1488 | -